adenosine ribonucleotides de novo biosynthesis in an organism or community that the file does not name
Subsystem of GCA_900537995.1 (dienerlab/2026_strain_course), a genome-scale metabolic model of an organism or community that the file does not name. It holds 5 reactions and 4 genes.

1. ATP:AMP phosphotransferase (rxn00097_c0), EC 2.7.4.3
   H+ + ATP + AMP <=> 2 ADP  (cytosol)
   Genes: LR027880_1_3524
   KEGG R00127; MetaNetX MNXR95450

2. IMP:L-aspartate ligase (GDP-forming) (rxn00838_c0), EC 6.3.4.4
   GTP + L-Aspartate + IMP => Phosphate + 2 H+ + GDP + Adenylosuccinate  (cytosol)
   Genes: LR027880_1_1600 or LR027880_1_2987
   KEGG R01135; MetaNetX MNXR95495

3. N6-(1,2-dicarboxyethyl)AMP AMP-lyase (fumarate-forming) (rxn00800_c0), EC 4.3.2.2
   Adenylosuccinate <=> AMP + Fumarate  (cytosol)
   Genes: LR027880_1_1261
   KEGG R01083; MetaNetX MNXR95493

4. 1-(5'-Phosphoribosyl)-5-amino-4-(N-succinocarboxamide)-imidazole AMP-lyase (rxn03136_c0), EC 4.3.2.2
   SAICAR <=> H+ + Fumarate + AICAR  (cytosol)
   Genes: LR027880_1_1261
   MetaNetX MNXR95494

5. ATP:dAMP phosphotransferase (rxn01127_c0), EC 2.7.4.3
   H+ + ATP + dAMP <=> ADP + dADP  (cytosol)
   Genes: LR027880_1_3524
   KEGG R01547; MetaNetX MNXR96117